A KEGG organism pathway
Organism: Listeria monocytogenes J0161 (Prokaryotes > Bacteria > Bacilli > Listeria)
Projected from a reference pathway through KEGG orthologs, so not all of it need apply to this organism.

Reaction sequence 1
1. beta-D-Glucose 6-phosphate => D-Glucono-1,5-lactone 6-phosphate. beta-D-Glucose 6-phosphate + NADP+ <=> D-Glucono-1,5-lactone 6-phosphate + NADPH + H+ (R02736, EC 1.1.1.363, 1.1.1.49). Catalysed by glucose-6-phosphate 1-dehydrogenase: LMOG_01257. Alternatively: beta-D-Glucose 6-phosphate + NAD+ <=> D-Glucono-1,5-lactone 6-phosphate + NADH + H+ (R10907, EC 1.1.1.363). Catalysed by glucose-6-phosphate 1-dehydrogenase: LMOG_01257.
2. D-Glucono-1,5-lactone 6-phosphate => 6-Phospho-D-gluconate. D-Glucono-1,5-lactone 6-phosphate + H2O <=> 6-Phospho-D-gluconate (R02035, EC 3.1.1.31). Catalysed by 6-phosphogluconolactonase: LMOG_02196.
3. 6-Phospho-D-gluconate => D-Ribulose 5-phosphate. 6-Phospho-D-gluconate + NADP+ <=> D-Ribulose 5-phosphate + CO2 + NADPH + H+ (R01528, EC 1.1.1.44). Catalysed by 6-phosphogluconate dehydrogenase: LMOG_00329. Alternatively: 6-Phospho-D-gluconate + NAD+ <=> D-Ribulose 5-phosphate + CO2 + NADH + H+ (R10221, EC 1.1.1.343). Catalysed by 6-phosphogluconate dehydrogenase: LMOG_00329.
4. D-Ribulose 5-phosphate <=> D-Xylulose 5-phosphate (R01529, EC 5.1.3.1). Catalysed by ribulose-phosphate 3-epimerase: LMOG_01422, LMOG_01846, LMOG_01848, LMOG_02000, LMOG_02261, LMOG_02267.
5. From the product of step 3: D-Ribulose 5-phosphate <=> D-Ribose 5-phosphate. D-Ribose 5-phosphate <=> D-Ribulose 5-phosphate (R01056, EC 5.3.1.6). Catalysed by ribose 5-phosphate isomerase A: LMOG_00751; ribose 5-phosphate isomerase B: LMOG_01832, LMOG_01845, LMOG_01999, LMOG_02268, LMOG_02739.
6. D-Ribose 5-phosphate + D-Xylulose 5-phosphate <=> Sedoheptulose 7-phosphate + D-Glyceraldehyde 3-phosphate. Sedoheptulose 7-phosphate + D-Glyceraldehyde 3-phosphate <=> D-Ribose 5-phosphate + D-Xylulose 5-phosphate (R01641, EC 2.2.1.1). Catalysed by transketolase: LMOG_00406, LMOG_00688, LMOG_00689, LMOG_01847, LMOG_02490, LMOG_02742.
7. Sedoheptulose 7-phosphate + D-Glyceraldehyde 3-phosphate <=> D-Erythrose 4-phosphate + D-Fructose 6-phosphate (R08575, EC 2.2.1.2). Catalysed by transaldolase: LMOG_01754, LMOG_02741.
8. D-Erythrose 4-phosphate + D-Xylulose 5-phosphate <=> D-Fructose 6-phosphate + D-Glyceraldehyde 3-phosphate. D-Fructose 6-phosphate + D-Glyceraldehyde 3-phosphate <=> D-Erythrose 4-phosphate + D-Xylulose 5-phosphate (R01067, EC 2.2.1.1). Catalysed by transketolase: LMOG_00406, LMOG_00688, LMOG_00689, LMOG_01847, LMOG_02490, LMOG_02742.
9. D-Fructose 6-phosphate <=> alpha-D-Glucose 6-phosphate. alpha-D-Glucose 6-phosphate <=> D-Fructose 6-phosphate (R13199, EC 5.3.1.9). Catalysed by glucose-6-phosphate isomerase: LMOG_03218.
10. alpha-D-Glucose 6-phosphate <=> beta-D-Glucose 6-phosphate (R02739, EC 5.3.1.9). Catalysed by glucose-6-phosphate isomerase: LMOG_03218.

Reaction sequence 2
1. alpha-D-Glucose => alpha-D-Glucose 6-phosphate. ATP + alpha-D-Glucose <=> ADP + alpha-D-Glucose 6-phosphate (R01786, EC 2.7.1.2). Catalysed by glucokinase: LMOG_00370.
2. alpha-D-Glucose 6-phosphate <=> D-Fructose 6-phosphate. Reaction R13199 (LMOG_03218), as in step 9 of reaction sequence 1.
3. D-Fructose 6-phosphate => D-Fructose 1,6-bisphosphate. ATP + D-Fructose 6-phosphate <=> ADP + D-Fructose 1,6-bisphosphate (R00756, EC 2.7.1.11). Catalysed by 6-phosphofructokinase 1: LMOG_00124.
4. D-Fructose 1,6-bisphosphate <=> Glycerone phosphate + D-Glyceraldehyde 3-phosphate (R01068, EC 4.1.2.13). Catalysed by fructose-bisphosphate aldolase, class II: LMOG_01082, LMOG_01083, LMOG_02723.
5. Glycerone phosphate <=> D-Glyceraldehyde 3-phosphate. D-Glyceraldehyde 3-phosphate <=> Glycerone phosphate (R01015, EC 5.3.1.1). Catalysed by triosephosphate isomerase (TIM): LMOG_02407, LMOG_02738.
6. D-Glyceraldehyde 3-phosphate <=> 3-Phospho-D-glyceroyl phosphate. D-Glyceraldehyde 3-phosphate + Orthophosphate + NAD+ <=> 3-Phospho-D-glyceroyl phosphate + NADH + H+ (R01061, EC 1.2.1.12). Catalysed by glyceraldehyde 3-phosphate dehydrogenase (phosphorylating): LMOG_02405.
7. 3-Phospho-D-glyceroyl phosphate <=> 3-Phospho-D-glycerate. ATP + 3-Phospho-D-glycerate <=> ADP + 3-Phospho-D-glyceroyl phosphate (R01512, EC 2.7.2.3). Catalysed by phosphoglycerate kinase: LMOG_02406.
8. 3-Phospho-D-glycerate <=> 2-Phospho-D-glycerate. 2-Phospho-D-glycerate <=> 3-Phospho-D-glycerate (R01518, EC 5.4.2.11, 5.4.2.12). Catalysed by 2,3-bisphosphoglycerate-dependent phosphoglycerate mutase: LMOG_01006, LMOG_02495; 2,3-bisphosphoglycerate-independent phosphoglycerate mutase: LMOG_02408.
9. 2-Phospho-D-glycerate <=> Phosphoenolpyruvate. 2-Phospho-D-glycerate <=> Phosphoenolpyruvate + H2O (R00658, EC 4.2.1.11). Catalysed by enolase 1/2/3: LMOG_02409.
10. Phosphoenolpyruvate => Pyruvate. ATP + Pyruvate <=> ADP + Phosphoenolpyruvate (R00200, EC 2.7.1.40). Catalysed by pyruvate kinase: LMOG_00125.

Reaction sequence 3
1. Glycine + Lipoylprotein <=> [Protein]-S8-aminomethyldihydrolipoyllysine + CO2 (R03425, EC 1.4.4.2). Catalysed by glycine cleavage system P protein (glycine dehydrogenase) subunit 1: LMOG_00359; glycine cleavage system P protein (glycine dehydrogenase) subunit 2: LMOG_00358.
2. [Protein]-S8-aminomethyldihydrolipoyllysine + Tetrahydrofolate <=> Dihydrolipoylprotein + 5,10-Methylenetetrahydrofolate + Ammonia (R04125, EC 2.1.2.10). Catalysed by glycine cleavage system T protein (aminomethyltransferase): LMOG_00360.
3. Dihydrolipoylprotein => Lipoylprotein. Dihydrolipoylprotein + NAD+ <=> Lipoylprotein + NADH + H+ (R03815, EC 1.8.1.4). Catalysed by dihydrolipoyl dehydrogenase: LMOG_00336, LMOG_00665.
4. From the substrate of step 2: Glycine + Tetrahydrofolate => Ammonia + 5,10-Methylenetetrahydrofolate. Glycine + Tetrahydrofolate + NAD+ <=> 5,10-Methylenetetrahydrofolate + Ammonia + CO2 + NADH + H+ (R01221, EC 1.4.1.27). Catalysed by glycine cleavage system P protein (glycine dehydrogenase) subunit 1: LMOG_00359; glycine cleavage system P protein (glycine dehydrogenase) subunit 2: LMOG_00358; dihydrolipoyl dehydrogenase: LMOG_00336, LMOG_00665; glycine cleavage system T protein (aminomethyltransferase): LMOG_00360; glycine cleavage system H protein: LMOG_02443.

Reaction sequence 4
1. Oxaloacetate + Acetyl-CoA <=> Citrate. Citrate + CoA <=> Acetyl-CoA + H2O + Oxaloacetate (R00351, EC 2.3.3.1, 2.3.3.5). Catalysed by citrate synthase: LMOG_00128.
2. Citrate => Isocitrate. Citrate <=> cis-Aconitate + H2O (R01325, EC 4.2.1.3). Catalysed by aconitate hydratase: LMOG_00046. Then: Isocitrate <=> cis-Aconitate + H2O (R01900, EC 4.2.1.3). Catalysed by aconitate hydratase: LMOG_00046. Alternatively: Citrate <=> Isocitrate (R01324, EC 4.2.1.3). Catalysed by aconitate hydratase: LMOG_00046.
3. Isocitrate => 2-Oxoglutarate. Isocitrate + NADP+ <=> Oxalosuccinate + NADPH + H+ (R01899, EC 1.1.1.42). Catalysed by isocitrate dehydrogenase: LMOG_00129. Then: Oxalosuccinate <=> 2-Oxoglutarate + CO2 (R00268, EC 1.1.1.42). Catalysed by isocitrate dehydrogenase: LMOG_00129. Alternatively: Isocitrate + NADP+ <=> 2-Oxoglutarate + CO2 + NADPH + H+ (R00267, EC 1.1.1.42). Catalysed by isocitrate dehydrogenase: LMOG_00129.

Reaction sequence 5
1. Pyruvate + Thiamin diphosphate => 2-(alpha-Hydroxyethyl)thiamine diphosphate. Pyruvate + Thiamin diphosphate <=> 2-(alpha-Hydroxyethyl)thiamine diphosphate + CO2 (R00014, EC 1.2.4.1). Catalysed by pyruvate dehydrogenase E1 component subunit alpha: LMOG_00668; pyruvate dehydrogenase E1 component subunit beta: LMOG_00667.
2. 2-(alpha-Hydroxyethyl)thiamine diphosphate + Enzyme N6-(lipoyl)lysine <=> [Dihydrolipoyllysine-residue acetyltransferase] S-acetyldihydrolipoyllysine + Thiamin diphosphate (R03270, EC 1.2.4.1). Catalysed by pyruvate dehydrogenase E1 component subunit alpha: LMOG_00668; pyruvate dehydrogenase E1 component subunit beta: LMOG_00667.
3. [Dihydrolipoyllysine-residue acetyltransferase] S-acetyldihydrolipoyllysine => Acetyl-CoA + Enzyme N6-(dihydrolipoyl)lysine. Acetyl-CoA + Enzyme N6-(dihydrolipoyl)lysine <=> CoA + [Dihydrolipoyllysine-residue acetyltransferase] S-acetyldihydrolipoyllysine (R02569, EC 2.3.1.12). Catalysed by pyruvate dehydrogenase E2 component (dihydrolipoyllysine-residue acetyltransferase): LMOG_00666.
  Alternative to steps 1-3: Pyruvate => Acetyl-CoA. Pyruvate + CoA + NAD+ <=> Acetyl-CoA + CO2 + NADH + H+ (R00209, EC 1.2.1.104). Catalysed by pyruvate dehydrogenase E1 component subunit alpha: LMOG_00668; pyruvate dehydrogenase E1 component subunit beta: LMOG_00667; dihydrolipoyl dehydrogenase: LMOG_00336, LMOG_00665; pyruvate dehydrogenase E2 component (dihydrolipoyllysine-residue acetyltransferase): LMOG_00666. Alternatively: 2 Reduced ferredoxin + Acetyl-CoA + CO2 + 2 H+ <=> 2 Oxidized ferredoxin + Pyruvate + CoA (R01196, EC 1.2.7.1). Catalysed by pyruvate-ferredoxin/flavodoxin oxidoreductase: LMOG_00909. Alternatively: Pyruvate + CoA + Oxidized flavodoxin <=> Acetyl-CoA + CO2 + Reduced flavodoxin (R10866, EC 1.2.8.1). Catalysed by pyruvate-ferredoxin/flavodoxin oxidoreductase: LMOG_00909.
4. Enzyme N6-(dihydrolipoyl)lysine => Enzyme N6-(lipoyl)lysine. Enzyme N6-(dihydrolipoyl)lysine + NAD+ <=> Enzyme N6-(lipoyl)lysine + NADH + H+ (R07618, EC 1.8.1.4). Catalysed by dihydrolipoyl dehydrogenase: LMOG_00336, LMOG_00665.

Reaction sequence 6
1. Acetyl-CoA <=> Acetyl phosphate. Acetyl-CoA + Orthophosphate <=> CoA + Acetyl phosphate (R00230, EC 2.3.1.8). Catalysed by phosphate acetyltransferase: LMOG_01118.
2. Acetyl phosphate <=> Acetate. ATP + Acetate <=> ADP + Acetyl phosphate (R00315, EC 2.7.2.1). Catalysed by acetate kinase: LMOG_00113, LMOG_00561.

Reaction sequence 7 (genes listed for only part of it)
1. 3-Phospho-D-glycerate => 3-Phosphonooxypyruvate. 3-Phospho-D-glycerate + NAD+ <=> 3-Phosphonooxypyruvate + NADH + H+ (R01513, EC 1.1.1.95). Catalysed by D-3-phosphoglycerate dehydrogenase / 2-oxoglutarate reductase: LMOG_01667.
2. 3-Phosphonooxypyruvate => O-Phospho-L-serine. O-Phospho-L-serine + 2-Oxoglutarate <=> 3-Phosphonooxypyruvate + L-Glutamate (R04173, EC 2.6.1.52). Catalysed by phosphoserine aminotransferase: LMOG_01666.
3. O-Phospho-L-serine => L-Serine. Reaction R00582. No gene is listed for this step.

Further reactions
  Acetyl-CoA => Malonyl-CoA. ATP + Acetyl-CoA + HCO3- <=> ADP + Orthophosphate + Malonyl-CoA (R00742, EC 6.4.1.2). Catalysed by acetyl-CoA carboxylase, biotin carboxylase subunit: LMOG_00350; acetyl-CoA carboxylase carboxyl transferase subunit alpha: LMOG_00122; acetyl-CoA carboxylase carboxyl transferase subunit beta: LMOG_00121; acetyl-CoA carboxylase biotin carboxyl carrier protein: LMOG_00351.
  Fumarate <=> (S)-Malate. (S)-Malate <=> Fumarate + H2O (R01082, EC 4.2.1.2). Catalysed by fumarate hydratase, class II: LMOG_00985.
  Acetoacetyl-CoA <=> Acetyl-CoA. 2 Acetyl-CoA <=> CoA + Acetoacetyl-CoA (R00238, EC 2.3.1.9). Catalysed by acetyl-CoA C-acetyltransferase: LMOG_00287.
  D-Erythrose 4-phosphate + Glycerone phosphate => Sedoheptulose 1,7-bisphosphate. Sedoheptulose 1,7-bisphosphate <=> Glycerone phosphate + D-Erythrose 4-phosphate (R01829, EC 4.1.2.13). Catalysed by fructose-bisphosphate aldolase, class II: LMOG_01082, LMOG_01083, LMOG_02723.
  Pyruvate => Phosphoenolpyruvate. ATP + Pyruvate + Orthophosphate <=> AMP + Phosphoenolpyruvate + Diphosphate (R00206, EC 2.7.9.1). Catalysed by pyruvate, orthophosphate dikinase: LMOG_01374.
  Pyruvate => Oxaloacetate. ATP + Pyruvate + HCO3- <=> ADP + Orthophosphate + Oxaloacetate (R00344, EC 6.4.1.1). Catalysed by pyruvate carboxylase: LMOG_03296.
  Hydrogen peroxide => Oxygen. 2 Hydrogen peroxide <=> Oxygen + 2 H2O (R00009, EC 1.11.1.6). Catalysed by catalase: LMOG_01707.
  Glycine => L-Serine. 5,10-Methylenetetrahydrofolate + Glycine + H2O <=> Tetrahydrofolate + L-Serine (R00945, EC 2.1.2.1). Catalysed by glycine hydroxymethyltransferase: LMOG_02319.
  Acetate => Acetyl-CoA. ATP + Acetate + CoA <=> AMP + Diphosphate + Acetyl-CoA (R00235, EC 6.2.1.1). Catalysed by acetyl-CoA synthetase: LMOG_01777.
  Formate + Tetrahydrofolate => 10-Formyltetrahydrofolate. Tetrahydrofolate + Formate + ATP <=> ADP + Orthophosphate + 10-Formyltetrahydrofolate (R00943, EC 6.3.4.3). Catalysed by formate--tetrahydrofolate ligase: LMOG_01365.
  10-Formyltetrahydrofolate => 5,10-Methenyltetrahydrofolate. 5,10-Methenyltetrahydrofolate + H2O <=> 10-Formyltetrahydrofolate + H+ (R01655, EC 3.5.4.9). Catalysed by methylenetetrahydrofolate dehydrogenase (NADP+) / methenyltetrahydrofolate cyclohydrolase: LMOG_00347.
  5,10-Methenyltetrahydrofolate => 5,10-Methylenetetrahydrofolate. 5,10-Methylenetetrahydrofolate + NADP+ <=> 5,10-Methenyltetrahydrofolate + NADPH (R01220, EC 1.5.1.5). Catalysed by methylenetetrahydrofolate dehydrogenase (NADP+) / methenyltetrahydrofolate cyclohydrolase: LMOG_00347.
  3-Oxopropanoate => Acetyl-CoA. 3-Oxopropanoate + CoA + NAD+ <=> Acetyl-CoA + CO2 + NADH + H+ (R00705, EC 1.2.1.18, 1.2.1.27). Catalysed by malonate-semialdehyde dehydrogenase (acetylating) / methylmalonate-semialdehyde dehydrogenase: LMOG_02698.
  3-Oxopropanoate => Acetyl-CoA. 3-Oxopropanoate + CoA + NADP+ <=> Acetyl-CoA + CO2 + NADPH + H+ (R00706, EC 1.2.1.18). Catalysed by malonate-semialdehyde dehydrogenase (acetylating) / methylmalonate-semialdehyde dehydrogenase: LMOG_02698.
  2-Dehydro-3-deoxy-6-phospho-D-gluconate <=> D-Glyceraldehyde 3-phosphate + Pyruvate (R05605, EC 4.1.2.14). Catalysed by 2-dehydro-3-deoxyphosphogluconate aldolase / (4S)-4-hydroxy-2-oxoglutarate aldolase: LMOG_01267.
  L-Serine => O-Acetyl-L-serine. L-Serine + Acetyl-CoA <=> O-Acetyl-L-serine + CoA (R00586, EC 2.3.1.30). Catalysed by serine O-acetyltransferase: LMOG_02599.
  D-Ribose 5-phosphate <=> 5-Phospho-alpha-D-ribose 1-diphosphate. ATP + D-Ribose 5-phosphate <=> AMP + 5-Phospho-alpha-D-ribose 1-diphosphate (R01049, EC 2.7.6.1). Catalysed by ribose-phosphate pyrophosphokinase: LMOG_02257, LMOG_03056.
  (Z)-But-2-ene-1,2,3-tricarboxylate <=> (2S,3R)-3-Hydroxybutane-1,2,3-tricarboxylate. (2S,3R)-3-Hydroxybutane-1,2,3-tricarboxylate <=> (Z)-But-2-ene-1,2,3-tricarboxylate + H2O (R04425, EC 4.2.1.99). Catalysed by aconitate hydratase A / 2-methylisocitrate dehydratase: LMOG_00046.
  2-Oxoglutarate => Succinyl-CoA. 2-Oxoglutarate + CoA + NAD+ <=> Succinyl-CoA + CO2 + NADH + H+ (R08549, EC 1.2.1.105). Catalysed by dihydrolipoyl dehydrogenase: LMOG_00336, LMOG_00665.
  alpha-D-Glucose 6-phosphate <=> beta-D-Fructose 6-phosphate (R02740, EC 5.3.1.9). Catalysed by glucose-6-phosphate isomerase: LMOG_03218.
  L-Serine => Ammonia + Pyruvate. L-Serine <=> Pyruvate + Ammonia (R00220, EC 4.3.1.17, 4.3.1.19). Catalysed by L-serine dehydratase: LMOG_01427, LMOG_01428; threonine dehydratase: LMOG_01243.
  Ammonia => Carbamoyl phosphate. ATP + Ammonia + HCO3- <=> ADP + Carbamoyl phosphate + H2O (R00150, EC 2.7.2.2). Catalysed by carbamate kinase: LMOG_01586.
  Formate => CO2. Formate + NAD+ <=> H+ + CO2 + NADH (R00519, EC 1.17.1.9). Catalysed by formate dehydrogenase major subunit: LMOG_02998.
  D-Gluconic acid => 6-Phospho-D-gluconate. ATP + D-Gluconic acid <=> ADP + 6-Phospho-D-gluconate (R01737, EC 2.7.1.12). Catalysed by gluconokinase: LMOG_01785.

The pathway described above: Carbon metabolism - Listeria monocytogenes J0161
KEGG pathway lmj01200
Class: Pathway map

Modules complete in this genome
  Cysteine biosynthesis, serine => cysteine (M00021)
  Citrate cycle, first carbon oxidation, oxaloacetate => 2-oxoglutarate (M00010)
  Glycolysis, core module involving three-carbon compounds (M00002)
  Pentose phosphate pathway (Pentose phosphate cycle) (M00004)
  PRPP biosynthesis, ribose-5P => PRPP (M00005)
  Pentose phosphate pathway, oxidative phase, glucose-6P => ribulose-5P (M00006)
  Glycolysis (Embden-Meyerhof pathway), glucose => pyruvate (M00001)
  Pentose phosphate pathway, non-oxidative phase, fructose-6P => ribose-5P (M00007)
  Glycine cleavage system (M00621)
  Phosphate acetyltransferase-acetate kinase pathway, acetyl-CoA => acetate (M00579)
  Pyruvate oxidation, pyruvate => acetyl-CoA (M00307)
